Pathway: One carbon pool by folate - Thalassolituus oleivorans R6-15
KEGG pathway tor00670
Organism: Thalassolituus oleivorans R6-15 (Prokaryotes > Bacteria > other Gammaproteobacteria > Thalassolituus)
The steps and any description are KEGG's general ones. This genome's genes are matched to them by orthology.
Class: Metabolism > Metabolism of cofactors and vitamins

C1-unit interconversion, prokaryotes (module M00140, partly present):
Step 1: Tetrahydrofolate <=> 5,10-Methylenetetrahydrofolate. 5,10-Methylenetetrahydrofolate + Glycine + H2O <=> Tetrahydrofolate + L-Serine (R00945, EC 2.1.2.1). Catalysed by glycine hydroxymethyltransferase: R615_14745.
Step 2: 5,10-Methylenetetrahydrofolate <=> 5,10-Methenyltetrahydrofolate. 5,10-Methylenetetrahydrofolate + NADP+ <=> 5,10-Methenyltetrahydrofolate + NADPH (R01220, EC 1.5.1.5). Catalysed by methylenetetrahydrofolate dehydrogenase (NADP+) / methenyltetrahydrofolate cyclohydrolase: R615_08320.
Step 3: 5,10-Methenyltetrahydrofolate <=> 10-Formyltetrahydrofolate. 5,10-Methenyltetrahydrofolate + H2O <=> 10-Formyltetrahydrofolate + H+ (R01655, EC 3.5.4.9). Catalysed by methylenetetrahydrofolate dehydrogenase (NADP+) / methenyltetrahydrofolate cyclohydrolase: R615_08320.
Step 4: 10-Formyltetrahydrofolate <=> Tetrahydrofolate. Reaction R00943. No gene is listed for this step.

Further reactions:
5-Methyltetrahydrofolate <=> Tetrahydrofolate. 5-Methyltetrahydrofolate + L-Homocysteine <=> Tetrahydrofolate + L-Methionine (R00946, EC 2.1.1.13). Catalysed by 5-methyltetrahydrofolate--homocysteine methyltransferase: metH (R615_08465).
Tetrahydrofolate <=> 5,10-Methylenetetrahydrofolate. [Protein]-S8-aminomethyldihydrolipoyllysine + Tetrahydrofolate <=> Dihydrolipoylprotein + 5,10-Methylenetetrahydrofolate + Ammonia (R04125, EC 2.1.2.10). Catalysed by glycine cleavage system T protein (aminomethyltransferase): gcvT (R615_13535).
5,10-Methylenetetrahydrofolate <=> Dihydrofolate. dUMP + 5,10-Methylenetetrahydrofolate <=> Dihydrofolate + dTMP (R02101, EC 2.1.1.45). Catalysed by thymidylate synthase: R615_16825.
Dihydrofolate <=> Tetrahydrofolate. Tetrahydrofolate + NAD+ <=> Dihydrofolate + NADH + H+ (R00936, EC 1.5.1.3). Catalysed by dihydrofolate reductase: R615_16820; dihydromonapterin reductase / dihydrofolate reductase: R615_12315.
Dihydrofolate <=> Tetrahydrofolate. Tetrahydrofolate + NADP+ <=> Dihydrofolate + NADPH + H+ (R00939, EC 1.5.1.3). Catalysed by dihydrofolate reductase: R615_16820; dihydromonapterin reductase / dihydrofolate reductase: R615_12315.
5,10-Methenyltetrahydrofolate => Folinic acid. Folinic acid <=> 5,10-Methenyltetrahydrofolate + H2O (R02300, EC 2.1.2.10). Catalysed by glycine cleavage system T protein (aminomethyltransferase): gcvT.
Folinic acid => 5,10-Methenyltetrahydrofolate. ATP + Folinic acid + H+ <=> ADP + Orthophosphate + 5,10-Methenyltetrahydrofolate (R02301, EC 6.3.3.2). Catalysed by 5-formyltetrahydrofolate cyclo-ligase: R615_16915.
5,10-Methenyltetrahydrofolate => Tetrahydrofolate. 5'-Phosphoribosylglycinamide + 5,10-Methenyltetrahydrofolate + H2O <=> 5'-Phosphoribosyl-N-formylglycinamide + Tetrahydrofolate (R04326, EC 2.1.2.2). Catalysed by phosphoribosylglycinamide formyltransferase 1: R615_06395.
10-Formyltetrahydrofolate => Tetrahydrofolate. 10-Formyltetrahydrofolate + H2O <=> Formate + Tetrahydrofolate (R00944, EC 3.5.1.10). Catalysed by formyltetrahydrofolate deformylase: R615_14250.
10-Formyltetrahydrofolate => Tetrahydrofolate. L-Methionyl-tRNA + 10-Formyltetrahydrofolate <=> Tetrahydrofolate + N-Formylmethionyl-tRNA (R03940, EC 2.1.2.9). Catalysed by methionyl-tRNA formyltransferase: fmt (R615_00610).
10-Formyltetrahydrofolate <=> Tetrahydrofolate. 10-Formyltetrahydrofolate + 5'-Phosphoribosylglycinamide <=> Tetrahydrofolate + 5'-Phosphoribosyl-N-formylglycinamide (R04325, EC 2.1.2.2). Catalysed by phosphoribosylglycinamide formyltransferase 1: R615_06395.
10-Formyltetrahydrofolate <=> Tetrahydrofolate. 10-Formyltetrahydrofolate + 1-(5'-Phosphoribosyl)-5-amino-4-imidazolecarboxamide <=> Tetrahydrofolate + 1-(5'-Phosphoribosyl)-5-formamido-4-imidazolecarboxamide (R04560, EC 2.1.2.3). Catalysed by phosphoribosylaminoimidazolecarboxamide formyltransferase / IMP cyclohydrolase: R615_03420.
Folate => Tetrahydrofolate. Tetrahydrofolate + 2 NAD+ <=> Folate + 2 NADH + 2 H+ (R00937, EC 1.5.1.3). Catalysed by dihydrofolate reductase: R615_16820.
Folate => Tetrahydrofolate. Tetrahydrofolate + 2 NADP+ <=> Folate + 2 NADPH + 2 H+ (R00940, EC 1.5.1.3). Catalysed by dihydrofolate reductase: R615_16820.
Folate <=> Dihydrofolate. Dihydrofolate + NAD+ <=> Folate + NADH + H+ (R02235, EC 1.5.1.3). Catalysed by dihydrofolate reductase: R615_16820.
Folate <=> Dihydrofolate. Dihydrofolate + NADP+ <=> Folate + NADPH + H+ (R02236, EC 1.5.1.3). Catalysed by dihydrofolate reductase: R615_16820.

Modules complete in this genome:
Tetrahydrofolate biosynthesis, GTP => THF (M00126)
Glycine cleavage system (M00621)
